One subsystem of SRR9220057.asm1 (Gibbons-Lab/2021_microbiome_course_data), a genome-scale metabolic model of an organism or community that the file does not name: 5 reactions and 6 genes.
The model file names no subsystems; reactions are grouped by the subsystem or pathway that their identifiers have in BiGG, VMH, KEGG or MetaCyc, so a group may be only a fragment of its pathway.

1. Phenylacetyl-CoA oxygenase/reductase
   Hydrogen + O2 + Phenylacetyl-CoA => 1,2-Dihydroxy-1,2-dihydrophenylacetyl-CoA  (cytosol)
   Genes: k141_1109_1

2. D Amino acid dehydrogenase  phe D
   FAD + H2O + D-phenylalanine + 2 H+ => FADH2 + Ammonium + Phenylpyruvate  (cytosol)
   Genes: k141_99_22

3. Phenylpyruvate:oxygen oxidoreductase (hydroxylating,decarboxylating), EC 1.13.11.27
   O2 + Phenylpyruvate => 2-Hydroxyphenylacetate + CO2  (cytosol)
   Genes: k141_100_7 or k141_710_82

4. L-Phenylalanine carboxy-lyase, EC 4.1.1.28, 4.1.1.53
   H+ + L-Phenylalanine => CO2 + Phenethylamine  (cytosol)
   Genes: k141_1770_1

5. Phenethylamine oxidase, EC 1.4.3.21, 1.4.3.22, 1.4.3.4, 1.4.3.6
   H2O + O2 + Phenethylamine => Hydrogen peroxide + Ammonium + Phenylacetaldehyde  (cytosol)
   Genes: k141_771_2

Subsystem: Phenylalanine metabolism